KBase model GCF_000175095.2: Glycerolipid metabolism
Organism: Nitrosomonas sp. AL212
4 reactions and 5 genes.
The model file names no subsystems; reactions are grouped by the subsystem or pathway that their identifiers have in BiGG, VMH, KEGG or MetaCyc, so a group may be only a fragment of its pathway.

1. ATP:glycerol 3-phosphotransferase (rxn00615_c0), EC 2.7.1.30
   ATP + Glycerol ⇌ ADP + H+ + Glycerol-3-phosphate  (cytosol)
   Genes: NAL212_RS12175

2. Glycerol:NAD+ oxidoreductase (rxn00763_c0), EC 1.1.1.-, 1.1.1.1, 1.1.1.21
   NAD + Glycerol ⇌ NADH + H+ + D-Glyceraldehyde  (cytosol)
   Genes: NAL212_RS05405 and NAL212_RS10790

3. D-Glyceraldehyde:NAD+ oxidoreductase (rxn01286_c0), EC 1.2.1.3
   H2O + NAD + D-Glyceraldehyde → NADH + 2 H+ + Glycerate  (cytosol)
   Genes: NAL212_RS12515

4. ATP:glycerone phosphotransferase (rxn00744_c0), EC 2.7.1.29
   ATP + Glycerone ⇌ ADP + H+ + Glycerone-phosphate  (cytosol)
   Genes: NAL212_RS06025

Genes: NAL212_RS12175, NAL212_RS05405, NAL212_RS10790, NAL212_RS06025, NAL212_RS12515